Pathway: Glycerolipid metabolism - Bacillus thuringiensis YBT-1518
KEGG pathway bthu00561
Organism: Bacillus thuringiensis YBT-1518 (Prokaryotes > Bacteria > Bacilli > Bacillus)
Genes are placed on KEGG's reference pathway by orthology. The organism may not use every step.
Class: Metabolism > Lipid metabolism

[Acylglycerol degradation (module M00098, partly present)]
Step 1: Triacylglycerol => 1,2-Diacyl-sn-glycerol. Triacylglycerol + H2O <=> 1,2-Diacyl-sn-glycerol + Fatty acid (R02250, EC 3.1.1.3). Catalysed by triacylglycerol lipase: YBT1518_26920, YBT1518_14380.
Step 2: 1,2-Diacyl-sn-glycerol => 1-Acylglycerol. 1,2-Diacyl-sn-glycerol + H2O <=> 1-Acylglycerol + Fatty acid (R02687, EC 3.1.1.3). Catalysed by triacylglycerol lipase: YBT1518_26920, YBT1518_14380.
Step 3: 1-Acylglycerol => Glycerol. Reaction R01351. No gene is listed for this step.

[Further reactions]
  1-Acyl-sn-glycerol 3-phosphate => Phosphatidate. Phosphatidate + CoA <=> 1-Acyl-sn-glycerol 3-phosphate + Acyl-CoA (R02241, EC 2.3.1.51). Catalysed by 1-acyl-sn-glycerol-3-phosphate acyltransferase: YBT1518_01000, YBT1518_12210.
  Glycerol => sn-Glycerol 3-phosphate. ATP + Glycerol <=> ADP + sn-Glycerol 3-phosphate (R00847, EC 2.7.1.30). Catalysed by glycerol kinase: glpK (YBT1518_06215).
  Acyl phosphate + sn-Glycerol 3-phosphate => 1-Acyl-sn-glycerol 3-phosphate. Acyl phosphate + sn-Glycerol 3-phosphate <=> 1-Acyl-sn-glycerol 3-phosphate + Orthophosphate (R12241, EC 2.3.1.275). Catalysed by acyl phosphate:glycerol-3-phosphate acyltransferase: YBT1518_19790.
  1,2-Diacyl-sn-glycerol => Phosphatidate. ATP + 1,2-Diacyl-sn-glycerol <=> ADP + Phosphatidate (R02240, EC 2.7.1.107). Catalysed by diacylglycerol kinase (ATP): YBT1518_01785.
  1,2-Diacyl-sn-glycerol => 3-D-Glucosyl-1,2-diacylglycerol. UDP-glucose + 1,2-Diacyl-sn-glycerol <=> UDP + 3-D-Glucosyl-1,2-diacylglycerol (R02689, EC 2.4.1.315). Catalysed by processive 1,2-diacylglycerol beta-glucosyltransferase: YBT1518_02720.
  3-D-Glucosyl-1,2-diacylglycerol => Diglucosyldiacylglycerol. 3-D-Glucosyl-1,2-diacylglycerol + UDP-glucose <=> Diglucosyldiacylglycerol + UDP (R04377, EC 2.4.1.315). Catalysed by processive 1,2-diacylglycerol beta-glucosyltransferase: YBT1518_02720.
  Diglucosyldiacylglycerol => Glycerophosphoglycoglycerolipid. Phosphatidylglycerol + Diglucosyldiacylglycerol <=> 1,2-Diacyl-sn-glycerol + Glycerophosphoglycoglycerolipid (R05081, EC 2.7.8.20). Catalysed by lipoteichoic acid synthase: YBT1518_16230, YBT1518_08110, YBT1518_20680, YBT1518_29450.
  alpha-Kojibiosyldiacylglycerol => Glycerophosphoglycoglycerolipid. Phosphatidylglycerol + alpha-Kojibiosyldiacylglycerol <=> 1,2-Diacyl-sn-glycerol + Glycerophosphoglycoglycerolipid (R10849, EC 2.7.8.20). Catalysed by lipoteichoic acid synthase: YBT1518_16230, YBT1518_08110, YBT1518_20680, YBT1518_29450.
  Glycerone => Glycerone phosphate. ATP + Glycerone <=> ADP + Glycerone phosphate (R01011, EC 2.7.1.29). Catalysed by triose/dihydroxyacetone kinase / FAD-AMP lyase (cyclizing): YBT1518_05885.
  D-Glyceraldehyde <=> D-Glycerate. D-Glyceraldehyde + NAD+ + H2O <=> D-Glycerate + NADH + H+ (R01752, EC 1.2.1.3). Catalysed by aldehyde dehydrogenase (NAD+): YBT1518_07440, YBT1518_15615, YBT1518_19495.
  D-Glycerate => 2-Phospho-D-glycerate. D-Glycerate + ATP <=> 2-Phospho-D-glycerate + ADP (R08572, EC 2.7.1.165). Catalysed by glycerate 2-kinase: YBT1518_00750.
  Acyl-[acyl-carrier protein] => Acyl phosphate. Acyl-[acyl-carrier protein] + Orthophosphate <=> Acyl phosphate + Acyl-carrier protein (R12240, EC 2.3.1.274). Catalysed by phosphate acyltransferase: YBT1518_21115.
